seed.pwy71 in an organism or community that the file does not name
Subsystem of Bacteria_sp_5 (MetabioinfomicsLab/Sanguineti_2025_code), a genome-scale metabolic model of an organism or community that the file does not name. It holds 16 reactions and 8 genes.

1. 2,5-dioxopentanoate:NADP+ 5-oxidoreductase (rxn00196_c0), EC 1.2.1.26
   H2O + NADP + 2,5-Dioxopentanoate <=> 2 H+ + NADPH + 2-Oxoglutarate  (cytosol)
   Genes: mca_mca_bin_89263_contig_118634_1313_3

2. 2-phospho-D-glycerate hydro-lyase (phosphoenolpyruvate-forming) (rxn00459_c0), EC 4.2.1.11
   2-Phospho-D-glycerate <=> H2O + Phosphoenolpyruvate  (cytosol)
   Genes: mca_mca_bin_89263_contig_77575_2934_3548

3. 3-aminopropanal:NAD+ oxidoreductase (rxn00653_c0), EC 1.2.1.19, 1.5.1.35
   2 H+ + NADH + beta-Alanine <=> H2O + NAD + 3-Aminopropanal  (cytosol)
   Genes: mca_mca_bin_89263_contig_118634_1313_3

4. 2-Phospho-D-glycerate 2,3-phosphomutase (rxn01106_c0), EC 5.4.2.1, 2.7.5.3
   2-Phospho-D-glycerate <=> 3-Phosphoglycerate  (cytosol)
   Genes: mca_mca_bin_89263_contig_141944_1043_3

5. ATP:3-phospho-D-glycerate 1-phosphotransferase (rxn01100_c0), EC 2.7.2.3
   ATP + 3-Phosphoglycerate <=> ADP + 1,3-Bisphospho-D-glycerate  (cytosol)
   Genes: mca_mca_bin_89263_contig_69029_777_1958

6. 3-phospho-D-glycerate 1,2-phosphomutase (rxn01216_c0), EC 5.4.2.1, 2.7.5.3
   H+ + 1,3-Bisphospho-D-glycerate => DPG  (cytosol)
   Genes: mca_mca_bin_89263_contig_141944_1043_3

7. D-gluconate hydro-lyase (2-dehydro-3-deoxy-D-gluconate-forming) (rxn01121_c0), EC 4.2.1.39
   GLCN => H2O + 2-keto-3-deoxygluconate  (cytosol)
   Genes: mca_mca_bin_89263_contig_116755_868_1968 or mca_mca_bin_89263_contig_23776_3007_1793

8. ATP:2-dehydro-3-deoxy-D-gluconate 6-phosphotransferase (rxn01123_c0), EC 2.7.1.45
   ATP + 2-keto-3-deoxygluconate => H+ + ADP + 2-Keto-3-deoxy-6-phosphogluconate  (cytosol)
   Genes: mca_mca_bin_89263_contig_114312_2_949

9. 2-dehydro-3-deoxy-D-gluconate-6-phosphate D-glyceraldehyde-3-phosphate-lyase (rxn03884_c0), EC 4.1.2.14
   2-Keto-3-deoxy-6-phosphogluconate <=> Pyruvate + Glyceraldehyde3-phosphate  (cytosol)
   Genes: mca_mca_bin_89263_contig_114312_2_949

10. 2-dehydro-3-deoxy-D-galactonate-6-phosphate D-glyceraldehyde-3-phosphate-lyase (pyruvate-forming) (rxn00783_c0), EC 4.1.2.14
   2-Dehydro-3-deoxy-D-galactonate 6-phosphate <=> Pyruvate + Glyceraldehyde3-phosphate  (cytosol)
   Genes: mca_mca_bin_89263_contig_114312_2_949 or mca_mca_bin_89263_contig_116755_739_1896

11. D-4-Hydroxy-2-oxoglutarate glyoxylate-lyase (rxn15044_c0), EC 4.1.2.14
   (2R)-2-hydroxy-4-oxopentanedioate <=> Pyruvate + Glyoxalate  (cytosol)
   Genes: mca_mca_bin_89263_contig_114312_2_949

12. ATP:2-dehydro-3-deoxy-D-gluconate 6-phosphotransferase (rxn15220_c0), EC 2.7.1.45
   ATP + 2-keto-3-deoxygluconate => H+ + ADP + 2-Dehydro-3-deoxy-D-galactonate 6-phosphate  (cytosol)
   Genes: mca_mca_bin_89263_contig_114312_2_949

13. 4-aminobutanal:NAD+ 1-oxidoreductase (rxn01851_c0), EC 1.2.1.19, 1.5.1.35
   H2O + NAD + 4-Aminobutanal => 2 H+ + NADH + GABA  (cytosol)
   Genes: mca_mca_bin_89263_contig_118634_1313_3

14. 4-Trimethylammoniobutanal:NAD+ 1-oxidoreductase (rxn02350_c0), EC 1.2.1.47
   H2O + NAD + 4-Trimethylammoniobutanal <=> 2 H+ + NADH + gamma-butyrobetaine  (cytosol)
   Genes: mca_mca_bin_89263_contig_118634_1313_3

15. 3-Phospho-D-erythronate hydro-lyase (rxn02936_c0), EC 4.2.1.11
   3-Phospho-D-erythronate <=> H2O + Phosphoenol-4-deoxy-3-tetrulosonate  (cytosol)
   Genes: mca_mca_bin_89263_contig_77575_2934_3548

16. D-mannonate hydro-lyase (rxn03885_c0), EC 4.2.1.8
   D-Mannonate => H2O + 2-keto-3-deoxygluconate  (cytosol)
   Genes: mca_mca_bin_89263_contig_116755_868_1968 or mca_mca_bin_89263_contig_23776_3007_1793

Genes: mca_mca_bin_89263_contig_118634_1313_3, mca_mca_bin_89263_contig_77575_2934_3548, mca_mca_bin_89263_contig_114312_2_949, mca_mca_bin_89263_contig_116755_739_1896, mca_mca_bin_89263_contig_69029_777_1958, mca_mca_bin_89263_contig_141944_1043_3, mca_mca_bin_89263_contig_116755_868_1968, mca_mca_bin_89263_contig_23776_3007_1793